One subsystem of AGORA2 Enterococcus faecalis D6, a genome-scale metabolic model of Enterococcus faecalis D6, version 2.01: 9 reactions and 18 genes.

1. 2-dehydro-3-deoxy-6-phosphogalactonate aldolase, EC 4.1.2.21
   2-Dehydro-3-deoxy-D-galactonate 6-phosphate <=> Glyceraldehyde 3-phosphate + Pyruvate  (cytosol)
   Genes: WP_002354733.1 or EFLG_RS18655

2. Tagatose-bisphosphate aldolase, EC 4.1.2.40
   D-Tagatose 1,6-biphosphate <=> Dihydroxyacetone phosphate + Glyceraldehyde 3-phosphate  (cytosol)
   Genes: EFLG_RS06815 or EFLG_RS12030

3. 3-Ketolactose galactohydrolase
   3-Ketolactose + H2O <=> 3-Keto-beta-D-galactose + beta D-glucose  (cytosol)
   Genes: EFLG_RS12020 or WP_002378410.1

4. b-galactosidase, EC 3.2.1.23
   H2O + Lactose => D-Galactose + D-glucose  (cytosol)
   Genes: (EFLG_RS12020 or WP_002378410.1) or (EFLG_RS12020 or WP_002378410.1)

5. Galactokinase, EC 2.7.1.6
   ATP + D-Galactose => ADP + D-galactopyranose 1-phosphate + H+  (cytosol)
   Genes: WP_002386588.1 or EFLG_RS08700

6. Galactose-1-Phosphate Uridylyltransferase, EC 2.7.7.10, 2.7.7.64
   D-galactopyranose 1-phosphate + H+ + UTP <=> Diphosphate + UDP-D-galactose(2-)  (cytosol)
   Genes: EFLG_RS15350 or EFLG_RS08710 or WP_002378648.1 or WP_002415192.1

7. UDPglucose 4-Epimerase, EC 5.1.3.2
   UDPglucose <=> UDP-D-galactose(2-)  (cytosol)
   Genes: EFLG_RS08705 or EFLG_RS15355 or EFLG_RS06550 or EFLG_RS13115

8. UDPglucose-Hexose-1-Phosphate Uridylyltransferase, EC 2.7.7.12
   D-galactopyranose 1-phosphate + UDPglucose <=> D-Glucose 1-phosphate + UDP-D-galactose(2-)  (cytosol)

9. UTP-Glucose-1-Phosphate Uridylyltransferase, EC 2.7.7.9
   D-Glucose 1-phosphate + H+ + UTP <=> Diphosphate + UDPglucose  (cytosol)
   Genes: EFLG_RS11750 or WP_002360159.1

Genes: WP_002354733.1, EFLG_RS18655, WP_002386588.1, EFLG_RS08700, EFLG_RS15350, EFLG_RS08710, WP_002378648.1, WP_002415192.1, EFLG_RS11750, WP_002360159.1, EFLG_RS12020, WP_002378410.1, EFLG_RS06815, EFLG_RS12030, EFLG_RS08705, EFLG_RS15355, EFLG_RS06550, EFLG_RS13115

Subsystem: Galactose metabolism